The Consensus Genome-Scale Metabolic Model of Yeast (ModelSEED/ModelSEEDDatabase): Fatty acid elongation
Organism: an organism or community that the file does not name
41 reactions and 8 genes.

reaction | equation | compartment | EC | gene rule | PMID
r_0844: peroxisomal acyl-CoA thioesterase | decanoyl-CoA + H2O => CoA + decanoate + H+ | peroxisome | 3.1.2.2 | COBRAProtein494 | 10092594
r_0845: peroxisomal acyl-CoA thioesterase | H2O + lauroyl-CoA => CoA + H+ + laurate | peroxisome | 3.1.2.2 | COBRAProtein494 | 10092594
r_0847: peroxisomal acyl-CoA thioesterase | H2O + palmitoyl-CoA => CoA + H+ + palmitate | peroxisome | 3.1.2.2 | COBRAProtein494 | 10092594
r_0848: peroxisomal acyl-CoA thioesterase | H2O + myristoyl-CoA => CoA + H+ + myristate | peroxisome | 3.1.2.2 | COBRAProtein494 | 10092594
r_0849: peroxisomal acyl-CoA thioesterase | H2O + stearoyl-CoA => CoA + H+ + stearate | peroxisome | 3.1.2.2 | COBRAProtein494 | 10092594
r_0850: peroxisomal acyl-CoA thioesterase | H2O + octanoyl-CoA => CoA + H+ + octanoate | peroxisome | 3.1.2.2 | COBRAProtein494 | 10092594
r_2151: enoyl-ACP reductase (butanoyl-ACP) | H+ + NADPH + trans-but-2-enoyl-ACP => NADP(+) + butanoyl-ACP | mitochondrion | 1.3.1.104 | COBRAProtein42 | 11509667
r_2152: enoyl-ACP reductase (hexanoyl-ACP) | H+ + NADPH + trans-hex-2-enoyl-ACP => NADP(+) + hexanoyl-ACP | mitochondrion | 1.3.1.104 | COBRAProtein42 | 11509667
r_2153: enoyl-ACP reductase (octanoyl-ACP) | H+ + NADPH + trans-oct-2-enoyl-ACP => NADP(+) + octanoyl-ACP | mitochondrion | 1.3.1.104 | COBRAProtein42 | 11509667
r_2154: elongase I (3-oxotetradecanoyl-CoA) | lauroyl-CoA + malonyl-CoA + H+ => CO2 + CoA + 3-oxotetradecanoyl-CoA | endoplasmic reticulum membrane | 2.3.1.199 | COBRAProtein482 | 22345606
r_2161: B-ketoacyl-CoA reductase ((S)-3-hydroxytetradecanoyl-CoA) | H+ + 3-oxotetradecanoyl-CoA + NADPH => NADP(+) + (S)-3-hydroxytetradecanoyl-CoA | endoplasmic reticulum membrane | 1.1.1.330 | COBRAProtein69 | 22345606
r_2168: B-hydroxyacyl-CoA dehydratase (trans-tetradec-2-enoyl-CoA) | (S)-3-hydroxytetradecanoyl-CoA <=> H2O + trans-tetradec-2-enoyl-CoA | endoplasmic reticulum membrane | 4.2.1.134 | COBRAProtein469 | 22345606
r_2175: trans-2-enoyl-CoA reductase (n-C14:0CoA) | H+ + NADPH + trans-tetradec-2-enoyl-CoA => myristoyl-CoA + NADP(+) | endoplasmic reticulum membrane | 1.3.1.93 | COBRAProtein125 | 22345606
r_2155: elongase I (3-oxopalmitoyl-CoA) | malonyl-CoA + H+ + myristoyl-CoA => CO2 + CoA + 3-oxopalmitoyl-CoA | endoplasmic reticulum membrane | 2.3.1.199 | COBRAProtein482 | 22345606
r_2162: B-ketoacyl-CoA reductase ((S)-3-hydroxypalmitoyl-CoA) | H+ + 3-oxopalmitoyl-CoA + NADPH => NADP(+) + (S)-3-hydroxypalmitoyl-CoA | endoplasmic reticulum membrane | 1.1.1.330 | COBRAProtein69 | 22345606
r_2169: B-hydroxyacyl-CoA dehydratase (trans-hexadec-2-enoyl-CoA) | (S)-3-hydroxypalmitoyl-CoA <=> H2O + trans-hexadec-2-enoyl-CoA | endoplasmic reticulum membrane | 4.2.1.134 | COBRAProtein469 | 22345606
r_2176: trans-2-enoyl-CoA reductase (n-C16:0CoA) | H+ + NADPH + trans-hexadec-2-enoyl-CoA => palmitoyl-CoA + NADP(+) | endoplasmic reticulum membrane | 1.3.1.93 | COBRAProtein125 | 22345606
r_2156: elongase II (3-oxooctadecanoyl-CoA) | malonyl-CoA + H+ + palmitoyl-CoA => CO2 + CoA + 3-oxooctadecanoyl-CoA | endoplasmic reticulum membrane | 2.3.1.199 | COBRAProtein115 | 22345606
r_2163: B-ketoacyl-CoA reductase (3-hydroxyoctadecanoyl-CoA) | H+ + 3-oxooctadecanoyl-CoA + NADPH => NADP(+) + 3-hydroxyoctadecanoyl-CoA | endoplasmic reticulum membrane | 1.1.1.330 | COBRAProtein69 | 22345606
r_2170: B-hydroxyacyl-CoA dehydratase (trans-octadec-2-enoyl-CoA) | 3-hydroxyoctadecanoyl-CoA <=> H2O + trans-octadec-2-enoyl-CoA | endoplasmic reticulum membrane | 4.2.1.134 | COBRAProtein469 | 22345606
r_2177: trans-2-enoyl-CoA reductase (n-C18:0CoA) | H+ + NADPH + trans-octadec-2-enoyl-CoA => stearoyl-CoA + NADP(+) | endoplasmic reticulum membrane | 1.3.1.93 | COBRAProtein125 | 22345606
r_2157: elongase II or III (3-oxoicosanoyl-CoA) | malonyl-CoA + H+ + stearoyl-CoA => CO2 + CoA + 3-oxoicosanoyl-CoA | endoplasmic reticulum membrane | 2.3.1.199 | COBRAProtein115 or COBRAProtein638 | 22345606
r_2164: B-ketoacyl-CoA reductase (3-hydroxyicosanoyl-CoA) | H+ + 3-oxoicosanoyl-CoA + NADPH => NADP(+) + 3-hydroxyicosanoyl-CoA | endoplasmic reticulum membrane | 1.1.1.330 | COBRAProtein69 | 22345606
r_2171: B-hydroxyacyl-CoA dehydratase (trans-icos-2-enoyl-CoA) | 3-hydroxyicosanoyl-CoA <=> H2O + trans-icos-2-enoyl-CoA | endoplasmic reticulum membrane | 4.2.1.134 | COBRAProtein469 | 22345606
r_2178: trans-2-enoyl-CoA reductase (n-C20:0CoA) | H+ + NADPH + trans-icos-2-enoyl-CoA => icosanoyl-CoA + NADP(+) | endoplasmic reticulum membrane | 1.3.1.93 | COBRAProtein125 | 22345606
r_2158: elongase II or III (3-oxodocosanoyl-CoA) | malonyl-CoA + H+ + icosanoyl-CoA => CO2 + CoA + 3-oxodocosanoyl-CoA | endoplasmic reticulum membrane | 2.3.1.199 | COBRAProtein115 or COBRAProtein638 | 22345606
r_2165: B-ketoacyl-CoA reductase (3-hydroxydocosanoyl-CoA) | H+ + 3-oxodocosanoyl-CoA + NADPH => NADP(+) + 3-hydroxydocosanoyl-CoA | endoplasmic reticulum membrane | 1.1.1.330 | COBRAProtein69 | 22345606
r_2172: B-hydroxyacyl-CoA dehydratase (trans-docos-2-enoyl-CoA) | 3-hydroxydocosanoyl-CoA <=> H2O + trans-docos-2-enoyl-CoA | endoplasmic reticulum membrane | 4.2.1.134 | COBRAProtein469 | 22345606
r_2179: trans-2-enoyl-CoA reductase (n-C22:0CoA) | H+ + NADPH + trans-docos-2-enoyl-CoA => docosanoyl-CoA + NADP(+) | endoplasmic reticulum membrane | 1.3.1.93 | COBRAProtein125 | 22345606
r_2159: elongase II or III (3-oxotetracosanoyl-CoA) | malonyl-CoA + H+ + docosanoyl-CoA => CO2 + CoA + 3-oxotetracosanoyl-CoA | endoplasmic reticulum membrane | 2.3.1.199 | COBRAProtein115 or COBRAProtein638 | 22345606
r_2166: B-ketoacyl-CoA reductase (3-hydroxytetracosanoyl-CoA) | H+ + 3-oxotetracosanoyl-CoA + NADPH => NADP(+) + 3-hydroxytetracosanoyl-CoA | endoplasmic reticulum membrane | 1.1.1.330 | COBRAProtein69 | 22345606
r_2173: B-hydroxyacyl-CoA dehydratase (trans-tetracos-2-enoyl-CoA) | 3-hydroxytetracosanoyl-CoA <=> H2O + trans-tetracos-2-enoyl-CoA | endoplasmic reticulum membrane | 4.2.1.134 | COBRAProtein469 | 22345606
r_2180: trans-2-enoyl-CoA reductase (n-C24:0CoA) | H+ + NADPH + trans-tetracos-2-enoyl-CoA => tetracosanoyl-CoA + NADP(+) | endoplasmic reticulum membrane | 1.3.1.93 | COBRAProtein125 | 22345606
r_2160: elongase III (3-oxohexacosanoyl-CoA) | malonyl-CoA + H+ + tetracosanoyl-CoA => CO2 + CoA + 3-oxohexacosanoyl-CoA | endoplasmic reticulum membrane | 2.3.1.199 | COBRAProtein638 | 22345606
r_2167: B-ketoacyl-CoA reductase ((S)-3-hydroxyhexacosanoyl-CoA) | H+ + 3-oxohexacosanoyl-CoA + NADPH => NADP(+) + (S)-3-hydroxyhexacosanoyl-CoA | endoplasmic reticulum membrane | 1.1.1.330 | COBRAProtein69 | 22345606
r_2174: B-hydroxyacyl-CoA dehydratase (trans-hexacos-2-enoyl-CoA) | (S)-3-hydroxyhexacosanoyl-CoA <=> H2O + trans-hexacos-2-enoyl-CoA | endoplasmic reticulum membrane | 4.2.1.134 | COBRAProtein469 | 22345606
r_2181: trans-2-enoyl-CoA reductase (n-C26:0CoA) | H+ + NADPH + trans-hexacos-2-enoyl-CoA => NADP(+) + hexacosanoyl-CoA | endoplasmic reticulum membrane | 1.3.1.93 | COBRAProtein125 | 22345606
r_2232: peroxisomal acyl-CoA thioesterase (4:0) | H2O + butanoyl-CoA => CoA + H+ + butyrate | peroxisome | 3.1.2.2 | COBRAProtein494 | 16490786
r_2233: peroxisomal acyl-CoA thioesterase (6:0) | H2O + hexanoyl-CoA => CoA + H+ + hexanoate | peroxisome | 3.1.2.2 | COBRAProtein494 | 16490786
r_2234: peroxisomal acyl-CoA thioesterase (16:1) | H2O + palmitoleoyl-CoA(4-) => CoA + H+ + palmitoleate | peroxisome | 3.1.2.2 | COBRAProtein494 | 16490786
r_2235: peroxisomal acyl-CoA thioesterase (18:1) | H2O + oleoyl-CoA => CoA + H+ + oleate | peroxisome | 3.1.2.2 | COBRAProtein494 | 16490786

Genes: COBRAProtein494, COBRAProtein42, COBRAProtein482, COBRAProtein115, COBRAProtein638, COBRAProtein69, COBRAProtein469, COBRAProtein125